One subsystem of Achromobacter xylosoxidans GCA_008631215.1 (cristalzucsd/Achromobacter_xylosoxidans), a genome-scale metabolic model of Achromobacter xylosoxidans: 43 reactions and 42 genes.
The model file names no subsystems; reactions are grouped by the subsystem or pathway that their identifiers have in BiGG, VMH, KEGG or MetaCyc, so a group may be only a fragment of its pathway.

1. Acyl-CoA dehydrogenase (octadecanoyl-CoA)
   Stearoyl-CoA (n-C18:0CoA) + FAD <-> FADH2 + Trans-Octadec-2-enoyl-CoA  (cytoplasm)
   Genes: G_KAA5926186__46__1 [KAA5926186.1]
   Rhea 40846, 47240; MetaNetX MNXR95317

2. 3-hydroxyacyl-CoA dehydratase (3-hydroxyoctadecanoyl-CoA), EC 4.2.1.134, 4.2.1.17
   (S)-3-Hydroxyoctadecanoyl-CoA <-> Trans-Octadec-2-enoyl-CoA + H2O  (cytoplasm)
   Genes: G_KAA5919307__46__1 [KAA5919307.1] or G_KAA5919306__46__1 [KAA5919306.1] or G_KAA5920804__46__1 [KAA5920804.1] or G_KAA5921975__46__1 [KAA5921975.1] or G_KAA5921959__46__1 [KAA5921959.1] or G_KAA5924502__46__1 [KAA5924502.1] or G_KAA5925398__46__1 [KAA5925398.1] or G_KAA5925541__46__1 [KAA5925541.1] or G_KAA5925673__46__1 [KAA5925673.1] or G_KAA5926188__46__1 [KAA5926188.1] or G_KAA5926205__46__1 [KAA5926205.1] or G_KAA5920426__46__1 [KAA5920426.1]
   MetaNetX MNXR97893

3. 3-cis-2-trans-enoyl-CoA isomerase, EC 5.3.3.8
   Octadecenoyl-CoA (n-C18:1CoA) <-> Trans-Octadec-2-enoyl-CoA  (cytoplasm)
   Genes: G_KAA5926188__46__1 [KAA5926188.1]
   MetaNetX MNXR96942

4. Acyl-CoA dehydrogenase (dodecanoyl-CoA), EC 1.3.99.3, 1.3.99.-, 1.3.3.6, 1.3.8.8, 1.3.8.7
   Dodecanoyl-CoA (n-C12:0CoA) + FAD <-> FADH2 + Trans-Dodec-2-enoyl-CoA  (cytoplasm)
   Genes: G_KAA5921961__46__1 [KAA5921961.1] or G_KAA5925400__46__1 [KAA5925400.1] or G_KAA5926489__46__1 [KAA5926489.1]
   Rhea 47298, 47296; KEGG R03857; MetaNetX MNXR95299

5. 3-hydroxyacyl-CoA dehydratase (3-hydroxydodecanoyl-CoA), EC 4.2.1.17, 4.2.1.74
   (S)-3-Hydroxydodecanoyl-CoA <-> H2O + Trans-Dodec-2-enoyl-CoA  (cytoplasm)
   Genes: G_KAA5919307__46__1 [KAA5919307.1] or G_KAA5919306__46__1 [KAA5919306.1] or G_KAA5920804__46__1 [KAA5920804.1] or G_KAA5921975__46__1 [KAA5921975.1] or G_KAA5921959__46__1 [KAA5921959.1] or G_KAA5924502__46__1 [KAA5924502.1] or G_KAA5925398__46__1 [KAA5925398.1] or G_KAA5925541__46__1 [KAA5925541.1] or G_KAA5925673__46__1 [KAA5925673.1] or G_KAA5926188__46__1 [KAA5926188.1] or G_KAA5926205__46__1 [KAA5926205.1] or G_KAA5920426__46__1 [KAA5920426.1]
   Rhea 31078, 31075; KEGG R04170; MetaNetX MNXR97890

6. Acyl-CoA dehydrogenase (octanoyl-CoA), EC 1.3.99.3, 1.3.99.-, 1.3.3.6, 1.3.8.8, 1.3.8.7
   Octanoyl-CoA (n-C8:0CoA) + FAD <-> FADH2 + Trans-Oct-2-enoyl-CoA  (cytoplasm)
   Genes: G_KAA5921961__46__1 [KAA5921961.1] or G_KAA5925400__46__1 [KAA5925400.1] or G_KAA5926489__46__1 [KAA5926489.1]
   Rhea 48182, 30945; KEGG R03777; MetaNetX MNXR95304

7. 3-hydroxyacyl-CoA dehydratase (3-hydroxyoctanoyl-CoA), EC 4.2.1.17, 4.2.1.74
   (S)-3-Hydroxyoctanoyl-CoA <-> H2O + Trans-Oct-2-enoyl-CoA  (cytoplasm)
   Genes: G_KAA5919307__46__1 [KAA5919307.1] or G_KAA5919306__46__1 [KAA5919306.1] or G_KAA5919306__46__1 [KAA5919306.1] or G_KAA5920804__46__1 [KAA5920804.1] or G_KAA5920804__46__1 [KAA5920804.1] or G_KAA5920804__46__1 [KAA5920804.1] or G_KAA5924502__46__1 [KAA5924502.1] or G_KAA5924502__46__1 [KAA5924502.1] or G_KAA5925398__46__1 [KAA5925398.1] or G_KAA5925541__46__1 [KAA5925541.1] or G_KAA5925541__46__1 [KAA5925541.1] or G_KAA5926188__46__1 [KAA5926188.1] or G_KAA5926190__46__1 [KAA5926190.1] or G_KAA5926205__46__1 [KAA5926205.1] or G_KAA5920426__46__1 [KAA5920426.1]
   Rhea 31202, 31200; KEGG R04746; MetaNetX MNXR97888

8. Acyl-CoA dehydrogenase (hexanoyl-CoA), EC 1.3.99.3
   Hexanoyl-CoA (n-C6:0CoA) + FAD <-> FADH2 + Trans-Hex-2-enoyl-CoA  (cytoplasm)
   Genes: G_KAA5926186__46__1 [KAA5926186.1]
   MetaNetX MNXR95303

9. 3-hydroxyacyl-CoA dehydratase (3-hydroxyhexanoyl-CoA), EC 4.2.1.17, 4.2.1.74
   (S)-3-Hydroxyhexanoyl-CoA <-> Trans-Hex-2-enoyl-CoA + H2O  (cytoplasm)
   Genes: G_KAA5919307__46__1 [KAA5919307.1] or G_KAA5919306__46__1 [KAA5919306.1] or G_KAA5919306__46__1 [KAA5919306.1] or G_KAA5920804__46__1 [KAA5920804.1] or G_KAA5920804__46__1 [KAA5920804.1] or G_KAA5920804__46__1 [KAA5920804.1] or G_KAA5924502__46__1 [KAA5924502.1] or G_KAA5924502__46__1 [KAA5924502.1] or G_KAA5925398__46__1 [KAA5925398.1] or G_KAA5925541__46__1 [KAA5925541.1] or G_KAA5925541__46__1 [KAA5925541.1] or G_KAA5926188__46__1 [KAA5926188.1] or G_KAA5926190__46__1 [KAA5926190.1] or G_KAA5926205__46__1 [KAA5926205.1] or G_KAA5920426__46__1 [KAA5920426.1]
   Rhea 30548, 30547; KEGG R04749; MetaNetX MNXR97886

10. Acyl-CoA dehydrogenase (decanoyl-CoA), EC 1.3.99.3
   Decanoyl-CoA (n-C10:0CoA) + FAD <-> FADH2 + Trans-Dec-2-enoyl-CoA  (cytoplasm)
   Genes: G_KAA5926186__46__1 [KAA5926186.1]
   MetaNetX MNXR95298

11. 3-hydroxyacyl-CoA dehydratase (3-hydroxydecanoyl-CoA), EC 4.2.1.17, 4.2.1.74
   (S)-3-Hydroxydecanoyl-CoA <-> Trans-Dec-2-enoyl-CoA + H2O  (cytoplasm)
   Rhea 31193, 31191; KEGG R04744; MetaNetX MNXR97889

12. Acyl-CoA dehydrogenase (tetradecanoyl-CoA), EC 1.3.99.3, 1.3.8.9, 1.3.99.-, 1.3.3.6, 1.3.8.8, 1.3.8.7
   Tetradecanoyl-CoA (n-C14:0CoA) + FAD <-> FADH2 + Trans-Tetradec-2-enoyl-CoA  (cytoplasm)
   Genes: G_KAA5921961__46__1 [KAA5921961.1] or G_KAA5925400__46__1 [KAA5925400.1] or G_KAA5926489__46__1 [KAA5926489.1]
   Rhea 28361, 28358; KEGG R03990; MetaNetX MNXR95300

13. 3-hydroxyacyl-CoA dehydratase (3-hydroxytetradecanoyl-CoA), EC 4.2.1.17, 4.2.1.74
   (S)-3-Hydroxytetradecanoyl-CoA <-> H2O + Trans-Tetradec-2-enoyl-CoA  (cytoplasm)
   Rhea 31173, 31171; KEGG R04740; MetaNetX MNXR97891

14. 3-cis-2-trans-enoyl-CoA isomerase, EC 5.3.3.8
   Tetradecenoyl-CoA (n-C14:1CoA) <-> Trans-Tetradec-2-enoyl-CoA  (cytoplasm)
   Genes: G_KAA5926188__46__1 [KAA5926188.1]
   MetaNetX MNXR96940

15. 3-hydroxyacyl-CoA dehydrogenase (3-oxooctadecanoyl-CoA), peroxisomal, EC 1.1.1.35
   H+ + 3-Oxooctadecanoyl-CoA + NADH <-> (S)-3-Hydroxyoctadecanoyl-CoA + NAD+  (cytoplasm)
   Genes: G_KAA5919301__46__1 [KAA5919301.1] or G_KAA5924491__46__1 [KAA5924491.1] or G_KAA5926190__46__1 [KAA5926190.1] or G_KAA5926529__46__1 [KAA5926529.1]
   MetaNetX MNXR100549

16. Acetyl-CoA acyltransferase (hexadecanoyl-CoA), (r)
   3-Oxooctadecanoyl-CoA + CoA <-> Acetyl-CoA + Palmitoyl-CoA (n-C16:0CoA)  (cytoplasm)
   Genes: G_KAA5926187__46__1 [KAA5926187.1] or G_KAA5925778__46__1 [KAA5925778.1]
   Rhea 35282, 35280; MetaNetX MNXR95204

17. Acetyl-CoA carboxylase, EC 6.4.1.2
   Acetyl-CoA + ATP + Bicarbonate -> H+ + ADP + Phosphate + Malonyl CoA  (cytoplasm)
   Genes: (G_KAA5918745__46__1 [KAA5918745.1] and G_KAA5926238__46__1 [KAA5926238.1]) or G_KAA5920761__46__1 [KAA5920761.1] or G_KAA5919794__46__1 [KAA5919794.1]
   Rhea 11308, 11311; KEGG R00742; MetaNetX MNXR95219

18. Malonyl-CoA-ACP transacylase, EC 2.3.1.85, 2.3.1.86, 2.3.1.0, 2.3.1.39, 2.3.1.-
   Malonyl CoA + Acyl carrier protein <-> Malonyl-[acyl-carrier protein] + CoA  (cytoplasm)
   Genes: G_KAA5918732__46__1 [KAA5918732.1]
   KEGG R01626; MetaNetX MNXR101421

19. Beta-ketoacyl-ACP synthase, EC 2.3.1.180, 2.3.1.85, 2.3.1.86, 2.3.1.179, 2.3.1.-, 2.3.1.41
   H+ + Acetyl-ACP + Malonyl-[acyl-carrier protein] -> Acetoacetyl-ACP + CO2 + Acyl carrier protein  (cytoplasm)
   Genes: G_KAA5918730__46__1 [KAA5918730.1]
   KEGG R04355; MetaNetX MNXR100912

20. Acetyl-CoA ACP transacylase, EC 2.3.1.180, 2.3.1.85, 2.3.1.86, 2.3.1.179, 2.3.1.-, 2.3.1.38, 2.3.1.41
   Acetyl-CoA + Acyl carrier protein <-> Acetyl-ACP + CoA  (cytoplasm)
   Genes: G_KAA5918730__46__1 [KAA5918730.1] or G_KAA5918733__46__1 [KAA5918733.1] or G_KAA5924386__46__1 [KAA5924386.1]
   KEGG R01624; MetaNetX MNXR95376

21. Malonyl-ACP decarboxylase, EC 4.1.1.87
   H+ + Malonyl-[acyl-carrier protein] -> Acetyl-ACP + CO2  (cytoplasm)
   Genes: G_KAA5918730__46__1 [KAA5918730.1]
   KEGG R09482; MetaNetX MNXR101327

22. Beta-ketoacyl-ACP synthase (2), EC 2.3.1.180
   H+ + Acetyl-CoA + Malonyl-[acyl-carrier protein] -> Acetoacetyl-ACP + CoA + CO2  (cytoplasm)
   Genes: G_KAA5918733__46__1 [KAA5918733.1]
   KEGG R10707; MetaNetX MNXR100913

23. Acetyl-CoA C-acyltransferase (tetradecanoyl-CoA) (r), EC 2.3.1.9, 2.3.1.16, 2.3.1.155
   Acetyl-CoA + Tetradecanoyl-CoA (n-C14:0CoA) <-> 3-Oxohexadecanoyl-CoA + CoA  (cytoplasm)
   Genes: G_KAA5918979__46__1 [KAA5918979.1] or G_KAA5924530__46__1 [KAA5924530.1] or G_KAA5925399__46__1 [KAA5925399.1] or G_KAA5925667__46__1 [KAA5925667.1] or G_KAA5925927__46__1 [KAA5925927.1] or G_KAA5925934__46__1 [KAA5925934.1] or G_KAA5926187__46__1 [KAA5926187.1] or G_KAA5926191__46__1 [KAA5926191.1] or G_KAA5926488__46__1 [KAA5926488.1] or G_KAA5925778__46__1 [KAA5925778.1]
   Rhea 18163, 18164; KEGG R03991; MetaNetX MNXR95203

24. 3-hydroxyacyl-CoA dehydrogenase (3-oxohexadecanoyl-CoA), EC 1.1.1.35, 1.1.1.211
   3-Oxohexadecanoyl-CoA + H+ + NADH <-> NAD+ + (S)-3-Hydroxyhexadecanoyl-CoA  (cytoplasm)
   Genes: G_KAA5919301__46__1 [KAA5919301.1] or G_KAA5924491__46__1 [KAA5924491.1] or G_KAA5925398__46__1 [KAA5925398.1] or G_KAA5925398__46__1 [KAA5925398.1] or G_KAA5926190__46__1 [KAA5926190.1] or G_KAA5926529__46__1 [KAA5926529.1]
   Rhea 31161, 31160; KEGG R04737; MetaNetX MNXR100548

25. 3-hydroxyacyl-CoA dehydratase (3-hydroxyhexadecanoyl-CoA), EC 4.2.1.17, 4.2.1.74
   (S)-3-Hydroxyhexadecanoyl-CoA <-> H2O + Trans-Hexadec-2-enoyl-CoA  (cytoplasm)
   Genes: G_KAA5926188__46__1 [KAA5926188.1]
   Rhea 31163, 31166; KEGG R04738; MetaNetX MNXR97892

26. Acyl-CoA dehydrogenase (hexadecanoyl-CoA), EC 1.3.99.3, 1.3.8.9, 1.3.99.-, 1.3.3.6, 1.3.8.8, 1.3.8.7
   Palmitoyl-CoA (n-C16:0CoA) + FAD <-> FADH2 + Trans-Hexadec-2-enoyl-CoA  (cytoplasm)
   Genes: G_KAA5921961__46__1 [KAA5921961.1] or G_KAA5925400__46__1 [KAA5925400.1] or G_KAA5926489__46__1 [KAA5926489.1]
   Rhea 43449, 30748; KEGG R01279; MetaNetX MNXR95301

27. 3-cis-2-trans-enoyl-CoA isomerase, EC 5.3.3.8
   Hexadecenoyl-CoA (n-C16:1CoA) <-> Trans-Hexadec-2-enoyl-CoA  (cytoplasm)
   Genes: G_KAA5926188__46__1 [KAA5926188.1]
   MetaNetX MNXR96941

28. Acetyl-CoA C-acyltransferase (butanoyl-CoA) (r), EC 2.3.1.9, 2.3.1.16
   Acetyl-CoA + Butanoyl-CoA <-> 3-Oxohexanoyl-CoA + CoA  (cytoplasm)
   Genes: G_KAA5918979__46__1 [KAA5918979.1] or G_KAA5924530__46__1 [KAA5924530.1] or G_KAA5925399__46__1 [KAA5925399.1] or G_KAA5925667__46__1 [KAA5925667.1] or G_KAA5925927__46__1 [KAA5925927.1] or G_KAA5925934__46__1 [KAA5925934.1] or G_KAA5926187__46__1 [KAA5926187.1] or G_KAA5926191__46__1 [KAA5926191.1] or G_KAA5926488__46__1 [KAA5926488.1] or G_KAA5925778__46__1 [KAA5925778.1]
   Rhea 31114, 31113; KEGG R01177; MetaNetX MNXR95196

29. 3-hydroxyacyl-CoA dehydrogenase (3-oxohexanoyl-CoA), EC 1.1.1.35, 1.1.1.211
   H+ + 3-Oxohexanoyl-CoA + NADH <-> NAD+ + (S)-3-Hydroxyhexanoyl-CoA  (cytoplasm)
   Genes: G_KAA5919301__46__1 [KAA5919301.1] or G_KAA5924491__46__1 [KAA5924491.1] or G_KAA5926190__46__1 [KAA5926190.1] or G_KAA5926529__46__1 [KAA5926529.1]
   Rhea 31145, 31144; KEGG R04748; MetaNetX MNXR100543

30. Acetyl-CoA C-acyltransferase (hexanoyl-CoA) (r), EC 2.3.1.9
   Acetyl-CoA + Hexanoyl-CoA (n-C6:0CoA) <-> 3-Oxooctanoyl-CoA + CoA  (cytoplasm)
   Genes: G_KAA5925778__46__1 [KAA5925778.1]
   MetaNetX MNXR95197

31. 3-hydroxyacyl-CoA dehydrogenase (3-oxooctanoyl-CoA), EC 1.1.1.35, 1.1.1.211
   H+ + 3-Oxooctanoyl-CoA + NADH <-> NAD+ + (S)-3-Hydroxyoctanoyl-CoA  (cytoplasm)
   Genes: G_KAA5919301__46__1 [KAA5919301.1] or G_KAA5924491__46__1 [KAA5924491.1] or G_KAA5925398__46__1 [KAA5925398.1] or G_KAA5926188__46__1 [KAA5926188.1] or G_KAA5926190__46__1 [KAA5926190.1] or G_KAA5926529__46__1 [KAA5926529.1]
   Rhea 31196, 31198; KEGG R04745; MetaNetX MNXR100544

32. Acetyl-CoA C-acyltransferase (octanoyl-CoA) (r), EC 2.3.1.9, 2.3.1.16
   Acetyl-CoA + Octanoyl-CoA (n-C8:0CoA) <-> 3-Oxodecanoyl-CoA + CoA  (cytoplasm)
   Genes: G_KAA5918979__46__1 [KAA5918979.1] or G_KAA5924530__46__1 [KAA5924530.1] or G_KAA5925399__46__1 [KAA5925399.1] or G_KAA5925667__46__1 [KAA5925667.1] or G_KAA5925927__46__1 [KAA5925927.1] or G_KAA5925934__46__1 [KAA5925934.1] or G_KAA5926187__46__1 [KAA5926187.1] or G_KAA5926191__46__1 [KAA5926191.1] or G_KAA5926488__46__1 [KAA5926488.1] or G_KAA5925778__46__1 [KAA5925778.1]
   Rhea 31087, 31089; KEGG R03778; MetaNetX MNXR95198

33. 3-hydroxyacyl-CoA dehydrogenase (3-oxodecanoyl-CoA), EC 1.1.1.35, 1.1.1.211
   H+ + 3-Oxodecanoyl-CoA + NADH <-> NAD+ + (S)-3-Hydroxydecanoyl-CoA  (cytoplasm)
   Genes: G_KAA5919301__46__1 [KAA5919301.1] or G_KAA5924491__46__1 [KAA5924491.1] or G_KAA5925398__46__1 [KAA5925398.1] or G_KAA5925398__46__1 [KAA5925398.1] or G_KAA5926190__46__1 [KAA5926190.1] or G_KAA5926529__46__1 [KAA5926529.1]
   Rhea 31190, 31187; KEGG R04743; MetaNetX MNXR100545

34. Acetyl-CoA C-acyltransferase (decanoyl-CoA) (r), EC 2.3.1.9
   Acetyl-CoA + Decanoyl-CoA (n-C10:0CoA) <-> 3-Oxododecanoyl-CoA + CoA  (cytoplasm)
   Genes: G_KAA5925778__46__1 [KAA5925778.1]
   MetaNetX MNXR95199

35. 3-hydroxyacyl-CoA dehydrogenase (3-oxododecanoyl-CoA), EC 1.1.1.35, 1.1.1.211
   H+ + 3-Oxododecanoyl-CoA + NADH <-> NAD+ + (S)-3-Hydroxydodecanoyl-CoA  (cytoplasm)
   Genes: G_KAA5919301__46__1 [KAA5919301.1] or G_KAA5924491__46__1 [KAA5924491.1] or G_KAA5925398__46__1 [KAA5925398.1] or G_KAA5925398__46__1 [KAA5925398.1] or G_KAA5926190__46__1 [KAA5926190.1] or G_KAA5926529__46__1 [KAA5926529.1]
   Rhea 31182, 31181; KEGG R04741; MetaNetX MNXR100546

36. Acetyl-CoA C-acyltransferase (dodecanoyl-CoA) (r), EC 2.3.1.9, 2.3.1.16
   Acetyl-CoA + Dodecanoyl-CoA (n-C12:0CoA) <-> 3-Oxotetradecanoyl-CoA + CoA  (cytoplasm)
   Genes: G_KAA5918979__46__1 [KAA5918979.1] or G_KAA5924530__46__1 [KAA5924530.1] or G_KAA5925399__46__1 [KAA5925399.1] or G_KAA5925667__46__1 [KAA5925667.1] or G_KAA5925927__46__1 [KAA5925927.1] or G_KAA5925934__46__1 [KAA5925934.1] or G_KAA5926187__46__1 [KAA5926187.1] or G_KAA5926191__46__1 [KAA5926191.1] or G_KAA5926488__46__1 [KAA5926488.1] or G_KAA5925778__46__1 [KAA5925778.1]
   Rhea 31093, 31094; KEGG R03858; MetaNetX MNXR95201

37. 3-hydroxyacyl-CoA dehydrogenase (3-oxotetradecanoyl-CoA), EC 1.1.1.35, 1.1.1.211
   H+ + 3-Oxotetradecanoyl-CoA + NADH <-> NAD+ + (S)-3-Hydroxytetradecanoyl-CoA  (cytoplasm)
   Genes: G_KAA5919301__46__1 [KAA5919301.1] or G_KAA5924491__46__1 [KAA5924491.1] or G_KAA5925398__46__1 [KAA5925398.1] or G_KAA5925398__46__1 [KAA5925398.1] or G_KAA5926190__46__1 [KAA5926190.1] or G_KAA5926529__46__1 [KAA5926529.1]
   Rhea 31169, 31167; KEGG R04739; MetaNetX MNXR100547

38. Acetyl-CoA C-acetyltransferase, EC 2.3.1.9
   2 Acetyl-CoA <-> Acetoacetyl-CoA + CoA  (cytoplasm)
   Genes: G_KAA5925778__46__1 [KAA5925778.1]
   Rhea 21038, 21037; KEGG R00238; MetaNetX MNXR95194

39. 3-hydroxyacyl-CoA dehydrogenase (acetoacetyl-CoA), EC 1.1.1.35
   H+ + Acetoacetyl-CoA + NADH <-> (S)-3-Hydroxybutanoyl-CoA + NAD+  (cytoplasm)
   Genes: G_KAA5919301__46__1 [KAA5919301.1] or G_KAA5924491__46__1 [KAA5924491.1] or G_KAA5926190__46__1 [KAA5926190.1] or G_KAA5926529__46__1 [KAA5926529.1] or G_KAA5925398__46__1 [KAA5925398.1] or G_KAA5925791__46__1 [KAA5925791.1] or G_KAA5926188__46__1 [KAA5926188.1]
   Rhea 30801, 30802; KEGG R01975; MetaNetX MNXR100541

40. 3-hydroxyacyl-CoA dehydratase (3-hydroxybutanoyl-CoA), EC 4.2.1.150, 4.2.1.17, 4.2.1.55
   (S)-3-Hydroxybutanoyl-CoA <-> H2O + Crotonoyl-CoA  (cytoplasm)
   Genes: G_KAA5919307__46__1 [KAA5919307.1] or G_KAA5919306__46__1 [KAA5919306.1] or G_KAA5919306__46__1 [KAA5919306.1] or G_KAA5920804__46__1 [KAA5920804.1] or G_KAA5920804__46__1 [KAA5920804.1] or G_KAA5920804__46__1 [KAA5920804.1] or G_KAA5924502__46__1 [KAA5924502.1] or G_KAA5924502__46__1 [KAA5924502.1] or G_KAA5925398__46__1 [KAA5925398.1] or G_KAA5925541__46__1 [KAA5925541.1] or G_KAA5925541__46__1 [KAA5925541.1] or G_KAA5926188__46__1 [KAA5926188.1] or G_KAA5926190__46__1 [KAA5926190.1] or G_KAA5926205__46__1 [KAA5926205.1] or G_KAA5920426__46__1 [KAA5920426.1]
   Rhea 26559, 26558; KEGG R03026; MetaNetX MNXR97883

41. Acyl-CoA dehydrogenase (butanoyl-CoA)
   FADH2 + Crotonoyl-CoA -> Butanoyl-CoA + FAD  (cytoplasm)
   Genes: G_KAA5924813__46__1 [KAA5924813.1]

42. Acyl-CoA dehydrogenase (butanoyl-CoA), EC 1.3.99.3, 1.3.8.1, 1.3.99.-, 1.3.3.6, 1.3.8.7
   Butanoyl-CoA + FAD -> FADH2 + Crotonoyl-CoA  (cytoplasm)
   Genes: G_KAA5924813__46__1 [KAA5924813.1] or G_KAA5926490__46__1 [KAA5926490.1]
   Rhea 24006, 30733; KEGG R01175; MetaNetX MNXR95302

43. Acetyl-CoA:oxalate CoA-transferase
   Acetyl-CoA + Oxalate <-> Acetate + Oxalyl-CoA  (cytoplasm)
   Genes: G_KAA5919302__46__1 [KAA5919302.1]

Genes: G_KAA5918745__46__1, G_KAA5926238__46__1, G_KAA5920761__46__1, G_KAA5919794__46__1, G_KAA5918730__46__1, G_KAA5919301__46__1, G_KAA5924491__46__1, G_KAA5925398__46__1, G_KAA5926190__46__1, G_KAA5926529__46__1, G_KAA5919307__46__1, G_KAA5919306__46__1, G_KAA5920804__46__1, G_KAA5924502__46__1, G_KAA5925541__46__1, G_KAA5926188__46__1, G_KAA5926205__46__1, G_KAA5920426__46__1, G_KAA5918732__46__1, G_KAA5918733__46__1, G_KAA5924386__46__1, G_KAA5918979__46__1, G_KAA5924530__46__1, G_KAA5925399__46__1, G_KAA5925667__46__1, G_KAA5925927__46__1, G_KAA5925934__46__1, G_KAA5926187__46__1, G_KAA5926191__46__1, G_KAA5926488__46__1, G_KAA5925778__46__1, G_KAA5921975__46__1, G_KAA5921959__46__1, G_KAA5925673__46__1, G_KAA5925791__46__1, G_KAA5921961__46__1, G_KAA5925400__46__1, G_KAA5926489__46__1, G_KAA5926186__46__1, G_KAA5924813__46__1, G_KAA5926490__46__1, G_KAA5919302__46__1

Subsystem: Membrane Lipid Metabolism